One subsystem of BovataMiyake (maureencarey/paradigm), a genome-scale metabolic model of an organism or community that the file does not name: 3 reactions and 2 genes.
The model file names no subsystems; reactions are grouped by the subsystem or pathway that their identifiers have in BiGG, VMH, KEGG or MetaCyc, so a group may be only a fragment of its pathway.

reaction | equation | compartment | EC | gene rule | PMID
Urea carboxylase | ATP + Bicarbonate + Urea → ADP + Allophanate + H+ + Phosphate | cytosol | 6.3.4.6 | BOVATA_000260-t37_1-p1 | -
Allophanate hydrolase | Allophanate + H2O + 3 H+ → 2 CO2 + 2 Ammonium | cytosol | 3.5.1.54 | BOVATA_000260-t37_1-p1 | -
Glycine cleavage system, cytosol | CO2 + 5,10-Methylenetetrahydrofolate + NADH + Ammonium → Glycine + NAD+ + 5,6,7,8-Tetrahydrofolate | cytosol | 1.8.1.4, 2.1.2.10, 1.4.4.2 | BOVATA_026930-t37_1-p1 | -

Genes: BOVATA_000260-t37_1-p1, BOVATA_026930-t37_1-p1

Subsystem: Nitrogen metabolism